# Cardiolipin Biosynthesis CL(14:1(11Z)/18:0/20:1(11Z)/20:1(11Z)) (SMP0009407, PW010265)

Organism: Saccharomyces cerevisiae
Category: Metabolic

## Description
The biosynthesis of cardiolipin (CL) begins in the endoplasmic reticulum. Glycerone phosphate interacts with an NADPH resulting in the release of NADP and glycerol 3-phosphate. Glycerol 3-phosphate reacts with glycerol-3-phosphate O-acyltransferase resulting in the release of 1-acyl-sn-glycerol 3-phosphate (lysophosphatidic acid or LysoPA). The resulting compound reacts with an acyl-CoA via lysophosphatidate acyltransferase, resulting in the release of a phosphatidic acid (PA or 1,2-diacyl-sn-glycerol 3-phosphate). Phosphatidic acid is transported to the mitochondrial outer membrane. Once in, it gets transported into the mitochondrial inner membrane. The phosphatidic acid reacts with cytidine triphosphate through a phosphatidate cytidyltransferase resulting in the release of a CDP-diacylglycerol (CDP-DG). The resulting compound reacts with a glycerol 3-phosphate through a CDP-diacylglycerol-glycerol-3-phosphate 3-phosphatidyltransferase resulting in the release of cytidine monophosphate and phosphatidylglycerophosphate (PGP). PGP reacts with phosphatidylglycerophosphatase GEP4 resulting in the release of phosphatidylglycerol (PG). PG reacts with a CDP-DG through a cardiolipin synthase resulting in the release of CL and cytidine monophosphate. Cardiolipin remodelling begins with the removal of an acyl chain to form 1-monolysocardiolipin (1-MLCL) via the lipase Cld1p. This is followed by the enzyme Taz1p transferring an acyl chain from a phospholipid (e.g. phosphatidylcholine) to reform cardiolipin.

## Proteins
Glycerol-3-phosphate O-acyltransferase 2 (GPT2, P36148); Glycerol-3-phosphate O-acyltransferase 1 (SCT1, P32784); acyl-CoA:lyso-phospholipid acyltransferase (ALE1, Q08548); Probable 1-acyl-sn-glycerol-3-phosphate acyltransferase (SLC1, P33333); Lipase 4 (TGL4, P36165); Lysophosphatidic acid:oleoyl-CoA acyltransferase 1 (LOA1, Q06508); Lipase 5 (TGL5, Q12043); CDP-diacylglycerol--glycerol-3-phosphate 3-phosphatidyltransferase (PGS1, P25578); Phosphatidate cytidylyltransferase, mitochondrial (TAM41, P53230); Phosphatidylglycerophosphatase GEP4, mitochondrial (GEP4, P38812); Protein UPS1, mitochondrial (UPS1, Q05776); Mitochondrial distribution and morphology protein 34 (MDM34, P53083); Phosphatidate cytidylyltransferase (CDS1, P38221); Mitochondrial distribution and morphology protein 35 (MDM35, O60200); Maintenance of mitochondrial morphology protein 1 (MMM1, P41800); Mitochondrial distribution and morphology protein 10 (MDM10, P18409); Mitochondrial distribution and morphology protein 12 (MDM12, Q92328); Cardiolipin synthase (CMP-forming) (CRD1, Q07560); lipase Cldp1 (CENPK1137D_3078, N1P9W4); transacylase Taz1p (CENPK1137D_1833, N1NWI7)

## Metabolites
(2E)-Hexadecenoyl-CoA; 1-MLCL(0:0/16:0/16:0/16:0); 1-palmitoylglycerol 3-phosphate; 2-MLCL(16:0/16:0/16:0/0:0); CDP-DG(14:1(11Z)/18:0); CDP-DG(20:1(11Z)/20:1(11Z)); CL(14:1(11Z)/18:0/20:1(11Z)/20:1(11Z)); Coenzyme A; Cytidine monophosphate; Cytidine triphosphate; Glycerol 3-phosphate; Glycerone phosphate; Hydrogen Ion; NADP; NADPH; PA(14:1(11Z)/18:0); PG(14:1(11Z)/18:0); PGP(14:1(11Z)/18:0); Palmityl-CoA; Phosphate; Pyrophosphate; Water

## Reactions
1. Hydrogen Ion + Glycerone phosphate + NADPH => NADP + Glycerol 3-phosphate
2. (2E)-Hexadecenoyl-CoA + Glycerol 3-phosphate => Coenzyme A + 1-palmitoylglycerol 3-phosphate; catalyst: Glycerol-3-phosphate O-acyltransferase (GPT2, SCT1)
3. Palmityl-CoA + 1-palmitoylglycerol 3-phosphate => Coenzyme A + PA(14:1(11Z)/18:0); catalyst: oleoyl-CoA: lysophosphatidate acyltransferase (LOA1, ALE1, TGL4, SLC1, TGL5)
4. Transport: PA(14:1(11Z)/18:0) [Endoplasmic Reticulum] => PA(14:1(11Z)/18:0) [Mitochondrial Outer Membrane]; transporter: ERMES COMPLEX (MMM1, MDM12, MDM10, MDM34)
5. Transport: PA(14:1(11Z)/18:0) [Mitochondrial Outer Membrane] => PA(14:1(11Z)/18:0) [Inner Membrane]; transporter: Ups1/Mdm35p heterodimer (UPS1, MDM35)
6. Cytidine triphosphate + Hydrogen Ion + PA(14:1(11Z)/18:0) => CDP-DG(14:1(11Z)/18:0) + Pyrophosphate; catalyst: Phosphatidate cytidylyltransferase (CDS1, TAM41); EC 2.7.7.41
7. CDP-DG(14:1(11Z)/18:0) + Glycerol 3-phosphate => Cytidine monophosphate + Hydrogen Ion + PGP(14:1(11Z)/18:0); catalyst: CDP-diacylglycerol--glycerol-3-phosphate 3-phosphatidyltransferase (PGS1); EC 2.7.8.5
8. Water + PGP(14:1(11Z)/18:0) => PG(14:1(11Z)/18:0) + Phosphate; catalyst: Phosphatidylglycerophosphatase GEP4, mitochondrial (GEP4); EC 3.1.3.27
9. PG(14:1(11Z)/18:0) + CDP-DG(20:1(11Z)/20:1(11Z)) => Cytidine monophosphate + CL(14:1(11Z)/18:0/20:1(11Z)/20:1(11Z)) + Hydrogen Ion; catalyst: Cardiolipin synthase (CMP-forming) (CRD1); EC 2.7.8.41
10. CL(14:1(11Z)/18:0/20:1(11Z)/20:1(11Z)) => CL(14:1(11Z)/18:0/20:1(11Z)/20:1(11Z)) (the change is not specified)
11. CL(14:1(11Z)/18:0/20:1(11Z)/20:1(11Z)) => 1-MLCL(0:0/16:0/16:0/16:0); catalyst: lipase Cldp1 (CENPK1137D_3078)
12. 1-MLCL(0:0/16:0/16:0/16:0) => 2-MLCL(16:0/16:0/16:0/0:0)
13. 2-MLCL(16:0/16:0/16:0/0:0) => 2-MLCL(16:0/16:0/16:0/0:0) (the change is not specified)
14. 2-MLCL(16:0/16:0/16:0/0:0) => CL(14:1(11Z)/18:0/20:1(11Z)/20:1(11Z)); catalyst: transacylase Taz1p (CENPK1137D_1833)